One subsystem of GCF_001423055 (apachecolab/GEM-Generation-Pipeline), a genome-scale metabolic model of an organism or community that the file does not name: 3 reactions and 1 gene.
The model file names no subsystems; reactions are grouped by the subsystem or pathway that their identifiers have in BiGG, VMH, KEGG or MetaCyc, so a group may be only a fragment of its pathway.

- Acetamide [extracellular space] → Acetamide [cytosol]. Acetamide transport, extracellular, no gene assigned.
- Biotin [cytosol] ⇌ Biotin [extracellular space]. Release of biotin across the basolatral membrane, encoded by WP_055792006.1.
- 4,5-dihydroxy-2,3-pentanedione [cytosol] → 4,5-dihydroxy-2,3-pentanedione [extracellular space]. DHPt, no gene assigned.

Subsystem: Transport of unknown mechanism